GCF_017751225.1 (allons42/eBiota): Transport, extracellular
Organism: an organism or community that the file does not name
41 reactions and 20 genes.
The model file names no subsystems; reactions are grouped by the subsystem or pathway that their identifiers have in BiGG, VMH, KEGG or MetaCyc, so a group may be only a fragment of its pathway.

1. 4 aminobutyrate reversible transport in via proton symport (ABUTt2r)
   4-Aminobutanoate [extracellular space] + H+ [extracellular space] <=> 4-Aminobutanoate [cytosol] + H+ [cytosol]

2. Acetoacetate transport via proton symport (ACACt2)
   Acetoacetate [extracellular space] + H+ [extracellular space] <=> Acetoacetate [cytosol] + H+ [cytosol]

3. Acetaldehyde reversible transport (ACALDt)
   Acetaldehyde [extracellular space] <=> Acetaldehyde [cytosol]
   Genes: none (spontaneous)

4. N-acetyl-D-mannosamine transport via PTS (ACMANApts)
   Phosphoenolpyruvate [cytosol] + N-Acetyl-D-mannosamine [extracellular space] => N-Acetyl-D-mannosamine 6-phosphate [cytosol] + Pyruvate [cytosol]
   Genes: WP_012670932.1 and WP_012671265.1 and WP_012671266.1 and WP_020064800.1 and WP_047100856.1

5. L alanine reversible transport via proton symport (ALAt2r)
   L-Alanine [extracellular space] + H+ [extracellular space] <=> L-Alanine [cytosol] + H+ [cytosol]
   Genes: WP_012671232.1 or WP_012671272.1 or WP_047102365.1

6. Alanine-Sodium symporter (ALAt4)
   L-Alanine [extracellular space] + Sodium [extracellular space] => L-Alanine [cytosol] + Sodium [cytosol]
   Genes: WP_012671232.1

7. D arabinose reversible transport (ARAB_Dt)
   D Arabinose [extracellular space] <=> D Arabinose [cytosol]

8. Aspartate transport via proton symport (2 H) (ASPt2_2)
   L-Aspartate [extracellular space] + 2 H+ [extracellular space] => L-Aspartate [cytosol] + 2 H+ [cytosol]
   Genes: WP_044555233.1

9. Benzoate transport (diffusion) (BZt)
   Benzoate [extracellular space] <=> Benzoate [cytosol]
   Genes: none (spontaneous)

10. Choline transport via proton symport (CHLt2)
   Choline [extracellular space] + H+ [extracellular space] <=> Choline [cytosol] + H+ [cytosol]

11. CO2 transporter via diffusion (CO2t)
   CO2 [extracellular space] <=> CO2 [cytosol]
   Genes: none (spontaneous)

12. Deoxyribose transport via ABC system (DRIBabc)
   ATP [cytosol] + H2O [cytosol] + Deoxyribose [extracellular space] => ADP [cytosol] + H+ [cytosol] + Phosphate [cytosol] + Deoxyribose [cytosol]
   Genes: WP_012671065.1

13. Fructose transport via PEP:Pyr PTS (f6p generating) (FRUpts2)
   Phosphoenolpyruvate [cytosol] + D-Fructose [extracellular space] => D-Fructose 6-phosphate [cytosol] + Pyruvate [cytosol]
   Genes: WP_012670932.1 and WP_012671265.1 and WP_012671266.1 and WP_020064800.1 and WP_047100856.1

14. Fumarate transport via proton symport (2 H) (FUMt2_2)
   Fumarate [extracellular space] + 2 H+ [extracellular space] => Fumarate [cytosol] + 2 H+ [cytosol]
   Genes: WP_044555233.1

15. D-glucose transport in via proton symport (GLCt2)
   D-Glucose [extracellular space] + H+ [extracellular space] => D-Glucose [cytosol] + H+ [cytosol]
   Genes: WP_047101036.1

16. Glyceraldehyde facilitated diffusion (GLYALDt)
   D-Glyceraldehyde [extracellular space] <=> D-Glyceraldehyde [cytosol]
   Genes: WP_012671461.1

17. Glycolate transport via proton symport, reversible (GLYCLTt2r)
   Glycolate [extracellular space] + H+ [extracellular space] <=> Glycolate [cytosol] + H+ [cytosol]

18. Glycerol transport via channel (GLYCt)
   Glycerol [cytosol] <=> Glycerol [extracellular space]
   Genes: WP_012671461.1

19. Glycine reversible transport via proton symport (GLYt2r)
   Glycine [extracellular space] + H+ [extracellular space] <=> Glycine [cytosol] + H+ [cytosol]
   Genes: WP_012671232.1

20. Glutathione transport (GTHRDt2)
   Reduced glutathione [extracellular space] => Reduced glutathione [cytosol]

21. H2O transport via diffusion (H2Ot)
   H2O [extracellular space] <=> H2O [cytosol]
   Genes: none (spontaneous)

22. H2St
   Hydrogen sulfide [extracellular space] <=> Hydrogen sulfide [cytosol]
   Genes: none (spontaneous)

23. Indole transport via proton symport, reversible (INDOLEt2r)
   H+ [extracellular space] + Indole [extracellular space] <=> H+ [cytosol] + Indole [cytosol]

24. Potassium reversible transport  via proton symport (Kt2r)
   H+ [extracellular space] + Potassium [extracellular space] => H+ [cytosol] + Potassium [cytosol]
   Genes: WP_012669613.1 or WP_012671762.1

25. Malate transport via proton symport (2 H) (MALt2_2)
   2 H+ [extracellular space] + L-Malate [extracellular space] => 2 H+ [cytosol] + L-Malate [cytosol]
   Genes: WP_044555233.1

26. D mannose transport in via proton symport (MANt2)
   H+ [extracellular space] + D-Mannose [extracellular space] => H+ [cytosol] + D-Mannose [cytosol]
   Genes: WP_047101036.1

27. Melibiose transport in via symport (MELIBt2)
   H+ [extracellular space] + Melibiose [extracellular space] => H+ [cytosol] + Melibiose [cytosol]
   Genes: WP_047101404.1

28. Sodium proton antiporter  HNA is 11 (NAt3_1)
   Sodium [cytosol] + H+ [extracellular space] => H+ [cytosol] + Sodium [extracellular space]
   Genes: WP_020063866.1 or WP_047101427.1

29. Ammonia reversible transport (NH4t)
   Ammonium [extracellular space] <=> Ammonium [cytosol]
   Genes: none (spontaneous)

30. NMN permease (NMNP)
   NMN [extracellular space] => NMN [cytosol]
   Genes: WP_199275258.1

31. Nmntp (NMNTP)
   H+ [extracellular space] + NMN [extracellular space] => H+ [cytosol] + NMN [cytosol]
   Genes: WP_199275258.1

32. NO transport (diffusion) (NOt)
   Nitric oxide [extracellular space] <=> Nitric oxide [cytosol]

33. O2 transport  diffusion (O2t)
   O2 [extracellular space] <=> O2 [cytosol]
   Genes: none (spontaneous)

34. Na+/Proline-L symporter (PROt4)
   Sodium [extracellular space] + L-Proline [extracellular space] => Sodium [cytosol] + L-Proline [cytosol]
   Genes: WP_020064206.1

35. L-serine via sodium symport (SERt4)
   Sodium [extracellular space] + L-Serine [extracellular space] => Sodium [cytosol] + L-Serine [cytosol]
   Genes: WP_020063630.1

36. Spermidine transport out via proton antiport (SPMDt3)
   Spermidine [cytosol] + H+ [extracellular space] => H+ [cytosol] + Spermidine [extracellular space]

37. Succinate transport via proton symport (2 H) (SUCCt2_2)
   2 H+ [extracellular space] + Succinate [extracellular space] => 2 H+ [cytosol] + Succinate [cytosol]
   Genes: WP_044555233.1

38. Succinate transport via proton symport (SUCCt2r)
   H+ [extracellular space] + Succinate [extracellular space] <=> H+ [cytosol] + Succinate [cytosol]
   Genes: WP_044555233.1

39. L-threonine  via sodium symport (THRt4)
   Sodium [extracellular space] + L-Threonine [extracellular space] => Sodium [cytosol] + L-Threonine [cytosol]
   Genes: WP_020063630.1

40. Urea transport via facilitate diffusion (UREAt)
   Urea [extracellular space] <=> Urea [cytosol]
   Genes: WP_012671461.1

41. Xanthosine transport in via proton symport (XTSNt2)
   H+ [extracellular space] + Xanthosine [extracellular space] <=> H+ [cytosol] + Xanthosine [cytosol]

Genes: WP_012670932.1, WP_012671265.1, WP_012671266.1, WP_020064800.1, WP_047100856.1, WP_012671232.1, WP_012671272.1, WP_047102365.1, WP_044555233.1, WP_012671065.1, WP_047101036.1, WP_012671461.1, WP_012669613.1, WP_012671762.1, WP_047101404.1, WP_020063866.1, WP_047101427.1, WP_199275258.1, WP_020064206.1, WP_020063630.1